Biosynthesis of secondary metabolites - Limnohabitans sp. MORI2 (part 2 of 2)
KEGG pathway limm01110
Organism: Limnohabitans sp. MORI2 (Prokaryotes > Bacteria > Betaproteobacteria > Limnohabitans)
Projected from a reference pathway through KEGG orthologs, so not all of it need apply to this organism.
Only part of this genome's gene assignments is listed here.

## Further reactions
2-Polyprenyl-6-hydroxyphenol <=> 2-Polyprenyl-6-methoxyphenol. 2-Polyprenyl-6-hydroxyphenol + S-Adenosyl-L-methionine <=> 2-Polyprenyl-6-methoxyphenol + S-Adenosyl-L-homocysteine (R08769, EC 2.1.1.222). Catalysed by 2-polyprenyl-6-hydroxyphenyl methylase / 3-demethylubiquinone-9 3-methyltransferase: ubiG (LMORI2_08170).
3-Demethylubiquinol <=> Ubiquinol. S-Adenosyl-L-methionine + 3-Demethylubiquinol <=> S-Adenosyl-L-homocysteine + Ubiquinol (R12657, EC 2.1.1.64). Catalysed by 2-polyprenyl-6-hydroxyphenyl methylase / 3-demethylubiquinone-9 3-methyltransferase: ubiG.
D-Fructose 6-phosphate <=> D-Mannose 6-phosphate. D-Mannose 6-phosphate <=> D-Fructose 6-phosphate (R00772, EC 5.3.1.8). Catalysed by mannose-1-phosphate guanylyltransferase / mannose-6-phosphate isomerase: xanB_1 (LMORI2_02570), xanB_2 (LMORI2_02690).
D-Mannose 6-phosphate <=> D-Mannose 1-phosphate (R01818, EC 5.4.2.8). Catalysed by phosphomannomutase / phosphoglucomutase: pgm (LMORI2_17530).
D-Mannose 1-phosphate <=> GDP-mannose. GTP + D-Mannose 1-phosphate <=> Diphosphate + GDP-mannose (R00885, EC 2.7.7.13). Catalysed by mannose-1-phosphate guanylyltransferase / mannose-6-phosphate isomerase: xanB_1, xanB_2.
Uroporphyrinogen III <=> Precorrin 2. 2 S-Adenosyl-L-methionine + Uroporphyrinogen III <=> 2 S-Adenosyl-L-homocysteine + Precorrin 2 (R03194, EC 2.1.1.107). Catalysed by uroporphyrin-III C-methyltransferase: cobA (LMORI2_17060).
Anthraniloyl-CoA <=> 2-Methylquinolin-4-ol. Anthraniloyl-CoA + 2 Malonyl-CoA <=> 2-Methylquinolin-4-ol + 3 CO2 + 3 CoA (R12049, EC 2.3.1.-). Catalysed by acyl carrier protein: acpP (LMORI2_19360).
Indoleglycerol phosphate <=> Indole. Indoleglycerol phosphate <=> Indole + D-Glyceraldehyde 3-phosphate (R02340, EC 4.2.1.20). Catalysed by tryptophan synthase alpha chain: trpA.
L-Methionine <=> S-Adenosyl-L-methionine. Orthophosphate + Diphosphate + S-Adenosyl-L-methionine <=> ATP + L-Methionine + H2O (R00177, EC 2.5.1.6). Catalysed by S-adenosylmethionine synthetase: metK (LMORI2_22010).
dTDP-glucose <=> dTDP-4-oxo-6-deoxy-D-glucose. dTDP-glucose <=> dTDP-4-oxo-6-deoxy-D-glucose + H2O (R06513, EC 4.2.1.46). Catalysed by dTDP-glucose 4,6-dehydratase: rmlB (LMORI2_02810).
Prephenate <=> L-Arogenate. Oxaloacetate + L-Arogenate <=> L-Aspartate + Prephenate (R01731, EC 2.6.1.57). Catalysed by aromatic-amino-acid transaminase: tyrB.
L-Arogenate <=> L-Phenylalanine. L-Arogenate <=> L-Phenylalanine + H2O + CO2 (R00691, EC 4.2.1.51). Catalysed by chorismate mutase / prephenate dehydratase: pheA.
L-Glutamate + L-Cysteine => gamma-L-Glutamyl-L-cysteine. ATP + L-Glutamate + L-Cysteine <=> ADP + Orthophosphate + gamma-L-Glutamyl-L-cysteine (R00894, EC 6.3.2.2). Catalysed by glutamate---cysteine ligase: gshA (LMORI2_23460).
trans,trans-Farnesyl diphosphate <=> di-trans,poly-cis-Undecaprenyl diphosphate. trans,trans-Farnesyl diphosphate + 8 Isopentenyl diphosphate <=> di-trans,poly-cis-Undecaprenyl diphosphate + 8 Diphosphate (R06447, EC 2.5.1.31). Catalysed by undecaprenyl diphosphate synthase: uppS (LMORI2_02610).
trans,trans-Farnesyl diphosphate <=> all-trans-Octaprenyl diphosphate. trans,trans-Farnesyl diphosphate + 5 Isopentenyl diphosphate <=> all-trans-Octaprenyl diphosphate + 5 Diphosphate (R09248, EC 2.5.1.90). Catalysed by octaprenyl-diphosphate synthase: ispB (LMORI2_21280).
Acyl-carrier protein + Malonyl-CoA <=> Malonyl-[acyl-carrier protein]. Malonyl-CoA + Acyl-carrier protein <=> CoA + Malonyl-[acyl-carrier protein] (R01626, EC 2.3.1.39). Catalysed by [acyl-carrier-protein] S-malonyltransferase: fabD-1 (LMORI2_19380).
Acetyl-CoA <=> Malonyl-CoA. ATP + Acetyl-CoA + HCO3- <=> ADP + Orthophosphate + Malonyl-CoA (R00742, EC 6.4.1.2). Catalysed by acetyl-CoA carboxylase, biotin carboxylase subunit: accC (LMORI2_04560); acetyl-CoA carboxylase carboxyl transferase subunit beta: accD (LMORI2_19190); acetyl-CoA carboxylase biotin carboxyl carrier protein: accB (LMORI2_04550).
Propanoyl-CoA + Acetyl-CoA <=> 2-Methylacetoacetyl-CoA. Propanoyl-CoA + Acetyl-CoA <=> CoA + 2-Methylacetoacetyl-CoA (R00927, EC 2.3.1.16). Catalysed by acetyl-CoA acyltransferase: LMORI2_06420.
Acetaldehyde <=> Acetate. Acetaldehyde + NADP+ + H2O <=> Acetate + NADPH + H+ (R00711, EC 1.2.1.-). Catalysed by aldehyde dehydrogenase: aldA (LMORI2_23060).
Malonyl-CoA <=> Dodecanoyl-[acyl-carrier protein]. Malonyl-CoA + Acetyl-CoA <=> Dodecanoyl-[acyl-carrier protein] (R11671). Catalysed by 3-oxoacyl-[acyl-carrier protein] reductase: LMORI2_20090; enoyl-[acyl-carrier protein] reductase I: fabI_1 (LMORI2_05440), fabI_2 (LMORI2_11510); [acyl-carrier-protein] S-malonyltransferase: fabD-1.
Pyruvate <=> Phosphoenolpyruvate. ATP + Pyruvate <=> ADP + Phosphoenolpyruvate (R00200, EC 2.7.1.40). Catalysed by pyruvate kinase: pykA (LMORI2_23850).
Pyruvate <=> Acetyl-CoA. Pyruvate + CoA + NAD+ <=> Acetyl-CoA + CO2 + NADH + H+ (R00209, EC 1.2.1.104). Catalysed by pyruvate dehydrogenase E1 component: aceE (LMORI2_14020); pyruvate dehydrogenase E2 component (dihydrolipoyllysine-residue acetyltransferase): aceF (LMORI2_14010).
Oxaloacetate <=> Phosphoenolpyruvate. GTP + Oxaloacetate <=> GDP + Phosphoenolpyruvate + CO2 (R00431, EC 4.1.1.32). Catalysed by phosphoenolpyruvate carboxykinase (GTP): pckG (LMORI2_00350).
Oxaloacetate <=> Phosphoenolpyruvate. ITP + Oxaloacetate <=> IDP + Phosphoenolpyruvate + CO2 (R00726, EC 4.1.1.32). Catalysed by phosphoenolpyruvate carboxykinase (GTP): pckG.
L-Tyrosine <=> 3-(4-Hydroxyphenyl)pyruvate. L-Tyrosine + 2-Oxoglutarate <=> 3-(4-Hydroxyphenyl)pyruvate + L-Glutamate (R00734, EC 2.6.1.57, 2.6.1.9). Catalysed by histidinol-phosphate aminotransferase: hisC; aromatic-amino-acid transaminase: tyrB.
Dimethylallyl diphosphate <=> tRNA containing 6-isopentenyladenosine. Dimethylallyl diphosphate + tRNA adenine <=> Diphosphate + tRNA containing 6-isopentenyladenosine (R01122, EC 2.5.1.75). Catalysed by tRNA dimethylallyltransferase: miaA (LMORI2_16820).
2-Oxoglutarate <=> Succinyl-CoA. 2-Oxoglutarate + CoA + NAD+ <=> Succinyl-CoA + CO2 + NADH + H+ (R08549, EC 1.2.1.105). Catalysed by 2-oxoglutarate dehydrogenase E1 component: sucA (LMORI2_13750); 2-oxoglutarate dehydrogenase E2 component (dihydrolipoamide succinyltransferase): sucB (LMORI2_13740).
L-Glutamate <=> 2-Oxoglutarate. 2 L-Glutamate + NADP+ <=> L-Glutamine + 2-Oxoglutarate + NADPH + H+ (R00114, EC 1.4.1.13). Catalysed by glutamate synthase (NADPH) large chain: glt1 (LMORI2_21800); glutamate synthase (NADPH) small chain: gltD (LMORI2_21790).
L-Glutamate <=> L-Glutamyl 5-phosphate. ATP + L-Glutamate <=> ADP + L-Glutamyl 5-phosphate (R00239, EC 2.7.2.11). Catalysed by glutamate 5-kinase: proB (LMORI2_21240).
L-Glutamate <=> N-Acetyl-L-glutamate. Acetyl-CoA + L-Glutamate <=> CoA + N-Acetyl-L-glutamate (R00259, EC 2.3.1.1). Catalysed by amino-acid N-acetyltransferase: argA (LMORI2_10570).
N-Acetyl-L-glutamate <=> N-Acetyl-L-glutamate 5-phosphate. ATP + N-Acetyl-L-glutamate <=> ADP + N-Acetyl-L-glutamate 5-phosphate (R02649, EC 2.7.2.8). Catalysed by acetylglutamate kinase: argB (LMORI2_02980).
Uroporphyrinogen I <=> Coproporphyrinogen I. Uroporphyrinogen I <=> Coproporphyrinogen I + 4 CO2 (R04972, EC 4.1.1.37). Catalysed by uroporphyrinogen decarboxylase: hemE.
Heme <=> Heme O. Heme + H2O + trans,trans-Farnesyl diphosphate <=> Heme O + Diphosphate (R07411, EC 2.5.1.141). Catalysed by heme o synthase: ctaB (LMORI2_11140).
3-Phospho-D-glycerate <=> 3-Phospho-D-glyceroyl phosphate. ATP + 3-Phospho-D-glycerate <=> ADP + 3-Phospho-D-glyceroyl phosphate (R01512, EC 2.7.2.3). Catalysed by phosphoglycerate kinase: pgk (LMORI2_23880).
L-Serine <=> Pyruvate. L-Serine <=> Pyruvate + Ammonia (R00220, EC 4.3.1.19). Catalysed by threonine dehydratase: ilvA (LMORI2_03490).
O-Phospho-L-serine <=> 3-Phosphonooxypyruvate. O-Phospho-L-serine + 2-Oxoglutarate <=> 3-Phosphonooxypyruvate + L-Glutamate (R04173, EC 2.6.1.52). Catalysed by phosphoserine aminotransferase: serC-1 (LMORI2_08140).
L-Cystathionine <=> L-Homocysteine. L-Cystathionine + H2O <=> L-Homocysteine + Ammonia + Pyruvate (R01286, EC 4.4.1.13). Catalysed by cysteine-S-conjugate beta-lyase: metC (LMORI2_13480).
L-Homocysteine <=> L-Methionine. 5-Methyltetrahydrofolate + L-Homocysteine <=> Tetrahydrofolate + L-Methionine (R00946, EC 2.1.1.13). Catalysed by 5-methyltetrahydrofolate--homocysteine methyltransferase: metH2 (LMORI2_00370), metH1 (LMORI2_00400).
2-(2'-Methylthio)ethylmalic acid <=> 3-(2'-Methylthio)ethylmalic acid (R08620, EC 4.2.1.170). Catalysed by 3-isopropylmalate/(R)-2-methylmalate dehydratase large subunit: leuC.
2-Oxo-5-methylthiopentanoic acid <=> Homomethionine. 2-Oxo-5-methylthiopentanoic acid + L-Amino acid <=> Homomethionine + 2-Oxo acid (R08622, EC 2.6.1.-). Catalysed by branched-chain amino acid aminotransferase: ilvE.
L-Homocysteine <=> L-Methionine. 5-Methyltetrahydropteroyltri-L-glutamate + L-Homocysteine <=> Tetrahydropteroyltri-L-glutamate + L-Methionine (R04405, EC 2.1.1.14). Catalysed by 5-methyltetrahydropteroyltriglutamate--homocysteine methyltransferase: metE (LMORI2_17300).
2-Phospho-D-glycerate <=> Phosphoenolpyruvate. 2-Phospho-D-glycerate <=> Phosphoenolpyruvate + H2O (R00658, EC 4.2.1.11). Catalysed by enolase 1/2/3: eno (LMORI2_14350).
2-Phospho-D-glycerate <=> 3-Phospho-D-glycerate (R01518, EC 5.4.2.11). Catalysed by 2,3-bisphosphoglycerate-dependent phosphoglycerate mutase: gpmA (LMORI2_20840); 2,3-bisphosphoglycerate-dependent phosphoglycerate mutase: gpmB (LMORI2_22090).
Ammonia <=> L-Glutamine. L-Glutamine + H2O <=> L-Glutamate + Ammonia (R00256, EC 6.3.5.5). Catalysed by carbamoyl-phosphate synthase large subunit: carB; carbamoyl-phosphate synthase small subunit: carA.
L-Proline <=> (S)-1-Pyrroline-5-carboxylate. L-Proline + NAD+ <=> (S)-1-Pyrroline-5-carboxylate + NADH + H+ (R01248, EC 1.5.1.2). Catalysed by pyrroline-5-carboxylate reductase: proC (LMORI2_02070).
L-Proline <=> (S)-1-Pyrroline-5-carboxylate. L-Proline + NADP+ <=> (S)-1-Pyrroline-5-carboxylate + NADPH + H+ (R01251, EC 1.5.1.2). Catalysed by pyrroline-5-carboxylate reductase: proC.
ATP + Glycerol <=> ADP + sn-Glycerol 3-phosphate (R00847, EC 2.7.1.30). Catalysed by glycerol kinase: glpK (LMORI2_16220).
1,2-Diacyl-sn-glycerol <=> Phosphatidate. ATP + 1,2-Diacyl-sn-glycerol <=> ADP + Phosphatidate (R02240, EC 2.7.1.107). Catalysed by diacylglycerol kinase (ATP): dgkA (LMORI2_10290).
ADP <=> ATP. ATP + NDP <=> ADP + Nucleoside triphosphate (R00331, EC 2.7.4.6). Catalysed by nucleoside-diphosphate kinase: ndk (LMORI2_13650).
L-Glutamate 5-semialdehyde <=> L-Glutamyl 5-phosphate. L-Glutamate 5-semialdehyde + Orthophosphate + NADP+ <=> L-Glutamyl 5-phosphate + NADPH + H+ (R03313, EC 1.2.1.41). Catalysed by glutamate-5-semialdehyde dehydrogenase: proA (LMORI2_23470).
N-Acetyl-L-glutamate 5-semialdehyde <=> N-Acetyl-L-glutamate 5-phosphate. N-Acetyl-L-glutamate 5-semialdehyde + Orthophosphate + NADP+ <=> N-Acetyl-L-glutamate 5-phosphate + NADPH + H+ (R03443, EC 1.2.1.38). Catalysed by N-acetyl-gamma-glutamyl-phosphate reductase: argC2 (LMORI2_24270).
sn-Glycerol 3-phosphate <=> Glycerone phosphate. sn-Glycerol 3-phosphate + NAD+ <=> Glycerone phosphate + NADH + H+ (R00842, EC 1.1.1.94). Catalysed by glycerol-3-phosphate dehydrogenase (NAD(P)+): gpsA (LMORI2_20800).
sn-Glycerol 3-phosphate <=> Glycerone phosphate. sn-Glycerol 3-phosphate + NADP+ <=> Glycerone phosphate + NADPH + H+ (R00844, EC 1.1.1.94). Catalysed by glycerol-3-phosphate dehydrogenase (NAD(P)+): gpsA.
D-Ribulose 5-phosphate <=> D-Xylulose 5-phosphate (R01529, EC 5.1.3.1). Catalysed by ribulose-phosphate 3-epimerase: rpe (LMORI2_23220).
D-Fructose 1,6-bisphosphate <=> Glycerone phosphate + D-Glyceraldehyde 3-phosphate (R01068, EC 4.1.2.13). Catalysed by fructose-bisphosphate aldolase, class II: fba (LMORI2_23840).
D-Glyceraldehyde 3-phosphate <=> Glycerone phosphate (R01015, EC 5.3.1.1). Catalysed by triosephosphate isomerase (TIM): tpiA (LMORI2_17000).
D-Glyceraldehyde 3-phosphate <=> 3-Phospho-D-glyceroyl phosphate. D-Glyceraldehyde 3-phosphate + Orthophosphate + NAD+ <=> 3-Phospho-D-glyceroyl phosphate + NADH + H+ (R01061, EC 1.2.1.12). Catalysed by glyceraldehyde 3-phosphate dehydrogenase (phosphorylating): gapA_1 (LMORI2_24620), gapA_2 (LMORI2_24630).
D-Ribose 5-phosphate <=> 5-Phospho-alpha-D-ribose 1-diphosphate. ATP + D-Ribose 5-phosphate <=> AMP + 5-Phospho-alpha-D-ribose 1-diphosphate (R01049, EC 2.7.6.1). Catalysed by ribose-phosphate pyrophosphokinase: prsA (LMORI2_06600).
D-Ribose 5-phosphate <=> D-Ribulose 5-phosphate (R01056, EC 5.3.1.6). Catalysed by ribose 5-phosphate isomerase A: rpiA (LMORI2_14080).
D-Glyceraldehyde 3-phosphate + Sedoheptulose 7-phosphate <=> D-Erythrose 4-phosphate + D-Fructose 6-phosphate. Sedoheptulose 7-phosphate + D-Glyceraldehyde 3-phosphate <=> D-Erythrose 4-phosphate + D-Fructose 6-phosphate (R08575, EC 2.2.1.2). Catalysed by transaldolase: tal (LMORI2_03090).
D-Fructose 6-phosphate <=> D-Fructose 1,6-bisphosphate. D-Fructose 1,6-bisphosphate + H2O <=> D-Fructose 6-phosphate + Orthophosphate (R00762, EC 3.1.3.11). Catalysed by fructose-1,6-bisphosphatase I: fbp (LMORI2_17790).
2-Oxoadipate <=> Glutaryl-CoA. 2-Oxoadipate + CoA + NAD+ <=> Glutaryl-CoA + CO2 + NADH + H+ (R01933, EC 1.2.1.-). Catalysed by 2-oxoglutarate dehydrogenase E2 component (dihydrolipoamide succinyltransferase): sucB.
Glutaryl-CoA <=> Crotonoyl-CoA. Glutaryl-CoA + Electron-transferring flavoprotein <=> Crotonoyl-CoA + Reduced electron-transferring flavoprotein + CO2 (R02488, EC 1.3.8.6). Catalysed by glutaryl-CoA dehydrogenase: gcdH (LMORI2_06490).
Indole <=> L-Tryptophan. L-Serine + Indole <=> L-Tryptophan + H2O (R00674, EC 4.2.1.20). Catalysed by tryptophan synthase alpha chain: trpA.
L-Arginine <=> Agmatine. L-Arginine <=> Agmatine + CO2 (R00566, EC 4.1.1.19). Catalysed by arginine decarboxylase: LMORI2_11490.
Propanoyl-CoA <=> (S)-Methylmalonyl-CoA. ATP + Propanoyl-CoA + HCO3- <=> ADP + Orthophosphate + (S)-Methylmalonyl-CoA (R01859, EC 6.4.1.3). Catalysed by propionyl-CoA carboxylase beta subunit: LMORI2_15260.
Prephenate <=> 3-(4-Hydroxyphenyl)pyruvate. Prephenate + NAD+ <=> 3-(4-Hydroxyphenyl)pyruvate + CO2 + NADH + H+ (R01728, EC 1.3.1.12). Catalysed by prephenate dehydrogenase: tyrA (LMORI2_08120).
Isocitrate <=> Oxalosuccinate. Isocitrate + NADP+ <=> Oxalosuccinate + NADPH + H+ (R01899, EC 1.1.1.42). Catalysed by isocitrate dehydrogenase: icd2 (LMORI2_10010), icd (LMORI2_11930).
Oxalosuccinate <=> 2-Oxoglutarate. Oxalosuccinate <=> 2-Oxoglutarate + CO2 (R00268, EC 1.1.1.42). Catalysed by isocitrate dehydrogenase: icd2, icd.
D-Glucose 1-phosphate <=> alpha-D-Glucose 6-phosphate (R00959, EC 5.4.2.2). Catalysed by phosphomannomutase / phosphoglucomutase: pgm.
alpha-D-Glucose 6-phosphate <=> beta-D-Glucose 6-phosphate (R02739, EC 5.3.1.9). Catalysed by glucose-6-phosphate isomerase: pgi1 (LMORI2_13280).
beta-D-Glucose 6-phosphate <=> D-Glucono-1,5-lactone 6-phosphate. beta-D-Glucose 6-phosphate + NADP+ <=> D-Glucono-1,5-lactone 6-phosphate + NADPH + H+ (R02736, EC 1.1.1.363, 1.1.1.49). Catalysed by glucose-6-phosphate 1-dehydrogenase: zwf (LMORI2_13240).
D-Glucono-1,5-lactone 6-phosphate <=> 6-Phospho-D-gluconate. D-Glucono-1,5-lactone 6-phosphate + H2O <=> 6-Phospho-D-gluconate (R02035, EC 3.1.1.31). Catalysed by 6-phosphogluconolactonase: LMORI2_13250.
beta-D-Glucose 6-phosphate <=> D-Glucono-1,5-lactone 6-phosphate. beta-D-Glucose 6-phosphate + NAD+ <=> D-Glucono-1,5-lactone 6-phosphate + NADH + H+ (R10907, EC 1.1.1.363). Catalysed by glucose-6-phosphate 1-dehydrogenase: zwf.
alpha-D-Glucose 6-phosphate <=> beta-D-Fructose 6-phosphate (R02740, EC 5.3.1.9). Catalysed by glucose-6-phosphate isomerase: pgi1.
alpha-D-Glucose 6-phosphate <=> D-Fructose 6-phosphate (R13199, EC 5.3.1.9). Catalysed by glucose-6-phosphate isomerase: pgi1.
D-Glucose 1-phosphate <=> D-Glucose 6-phosphate (R08639, EC 5.4.2.2). Catalysed by phosphomannomutase / phosphoglucomutase: pgm.
D-Gluconic acid <=> 6-Phospho-D-gluconate. ATP + D-Gluconic acid <=> ADP + 6-Phospho-D-gluconate (R01737, EC 2.7.1.12). Catalysed by gluconokinase: LMORI2_13340.
D-Glucose 6-phosphate <=> D-Fructose 6-phosphate (R00771, EC 5.3.1.9). Catalysed by glucose-6-phosphate isomerase: pgi1.
1D-myo-Inositol 3-phosphate <=> myo-Inositol. 1D-myo-Inositol 3-phosphate + H2O <=> myo-Inositol + Orthophosphate (R01187, EC 3.1.3.25). Catalysed by myo-inositol-1(or 4)-monophosphatase: suhB (LMORI2_17160).
L-Homoserine <=> O-Succinyl-L-homoserine. Succinyl-CoA + L-Homoserine <=> CoA + O-Succinyl-L-homoserine (R01777, EC 2.3.1.46). Catalysed by homoserine O-acetyltransferase/O-succinyltransferase: LMORI2_15950, metX (LMORI2_24500).
Succinate <=> Succinyl-CoA. ATP + Succinate + CoA <=> ADP + Orthophosphate + Succinyl-CoA (R00405, EC 6.2.1.5). Catalysed by succinyl-CoA synthetase alpha subunit: sucD (LMORI2_24250); succinyl-CoA synthetase beta subunit: sucC (LMORI2_24260).
Succinate <=> Fumarate. Quinone + Succinate <=> Hydroquinone + Fumarate (R02164, EC 1.3.5.1). Catalysed by succinate dehydrogenase flavoprotein subunit: sdhA (LMORI2_06960); succinate dehydrogenase iron-sulfur subunit: sdhB (LMORI2_06950); succinate dehydrogenase cytochrome b subunit: sdhC (LMORI2_06980); succinate dehydrogenase membrane anchor subunit: sdhD (LMORI2_06970).
L-Threonine <=> 2-Oxobutanoate. L-Threonine <=> 2-Oxobutanoate + Ammonia (R00996, EC 4.3.1.19). Catalysed by threonine dehydratase: ilvA.
Fe-coproporphyrin III <=> Coproporphyrin III. Fe-coproporphyrin III + 2 H+ <=> Coproporphyrin III + Fe2+ (R11329, EC 4.99.1.9). Catalysed by protoporphyrin/coproporphyrin ferrochelatase: hemH.
AMP <=> ADP. ATP + AMP <=> 2 ADP (R00127, EC 2.7.4.3). Catalysed by adenylate kinase: adK (LMORI2_11840).
IMP <=> 1-(5'-Phosphoribosyl)-5-formamido-4-imidazolecarboxamide. IMP + H2O <=> 1-(5'-Phosphoribosyl)-5-formamido-4-imidazolecarboxamide (R01127, EC 3.5.4.10). Catalysed by phosphoribosylaminoimidazolecarboxamide formyltransferase / IMP cyclohydrolase: purH (LMORI2_05620).
IMP <=> Xanthosine 5'-phosphate. IMP + NAD+ + H2O <=> Xanthosine 5'-phosphate + NADH + H+ (R01130, EC 1.1.1.205). Catalysed by IMP dehydrogenase: guaB (LMORI2_12960).
Xanthosine 5'-phosphate <=> Xanthosine. Xanthosine 5'-phosphate + H2O <=> Xanthosine + Orthophosphate (R02719, EC 3.1.3.5). Catalysed by 5'/3'-nucleotidase: surE (LMORI2_15810).
Sulfate <=> Adenylyl sulfate. ATP + Sulfate <=> Diphosphate + Adenylyl sulfate (R00529, EC 2.7.7.4). Catalysed by sulfate adenylyltransferase subunit 1: cysN-2 (LMORI2_09950); sulfate adenylyltransferase subunit 2: cysD_2 (LMORI2_09960).
Ethanol <=> Acetaldehyde. Ethanol + NADP+ <=> Acetaldehyde + NADPH + H+ (R00746, EC 1.1.1.2). Catalysed by alcohol dehydrogenase (NADP+): LMORI2_18930.
5-Phosphoribosylamine <=> 5-Phospho-alpha-D-ribose 1-diphosphate. 5-Phosphoribosylamine + Diphosphate + L-Glutamate <=> L-Glutamine + 5-Phospho-alpha-D-ribose 1-diphosphate + H2O (R01072, EC 2.4.2.14). Catalysed by amidophosphoribosyltransferase: purF (LMORI2_17610).
L-Leucine <=> 4-Methyl-2-oxopentanoate. L-Leucine + 2-Oxoglutarate <=> 4-Methyl-2-oxopentanoate + L-Glutamate (R01090, EC 2.6.1.42). Catalysed by branched-chain amino acid aminotransferase: ilvE.
Butanoyl-CoA <=> Crotonoyl-CoA. Butanoyl-CoA + FAD <=> FADH2 + Crotonoyl-CoA (R01175, EC 1.3.8.1, 1.3.8.7). Catalysed by butyryl-CoA dehydrogenase: acads (LMORI2_22500); acyl-CoA dehydrogenase: LMORI2_11740.
Apo-[acyl-carrier protein] <=> Acyl-carrier protein. CoA + Apo-[acyl-carrier protein] <=> Adenosine 3',5'-bisphosphate + Acyl-carrier protein (R01625, EC 2.7.8.7). Catalysed by holo-[acyl-carrier protein] synthase: acpS (LMORI2_19260).
N-Acetylornithine <=> N-Acetyl-L-glutamate 5-semialdehyde. N-Acetylornithine + 2-Oxoglutarate <=> N-Acetyl-L-glutamate 5-semialdehyde + L-Glutamate (R02283, EC 2.6.1.11). Catalysed by acetylornithine/N-succinyldiaminopimelate aminotransferase: argD1 (LMORI2_07090).
(S)-2-Methylbutanoyl-CoA <=> 2-Methylbut-2-enoyl-CoA. (S)-2-Methylbutanoyl-CoA + Acceptor <=> 2-Methylbut-2-enoyl-CoA + Reduced acceptor (R03172, EC 1.3.8.1, 1.3.8.7). Catalysed by butyryl-CoA dehydrogenase: acads; acyl-CoA dehydrogenase: LMORI2_11740.
5-Phosphoribosylamine <=> 5'-Phosphoribosylglycinamide. ATP + 5-Phosphoribosylamine + Glycine <=> ADP + Orthophosphate + 5'-Phosphoribosylglycinamide (R04144, EC 6.3.4.13). Catalysed by phosphoribosylamine---glycine ligase: purD (LMORI2_12260).
5'-Phosphoribosylglycinamide <=> 5'-Phosphoribosyl-N-formylglycinamide. 10-Formyltetrahydrofolate + 5'-Phosphoribosylglycinamide <=> Tetrahydrofolate + 5'-Phosphoribosyl-N-formylglycinamide (R04325, EC 2.1.2.2). Catalysed by phosphoribosylglycinamide formyltransferase 1: purN (LMORI2_19980).
5'-Phosphoribosyl-N-formylglycinamide <=> 2-(Formamido)-N1-(5'-phosphoribosyl)acetamidine. ATP + 5'-Phosphoribosyl-N-formylglycinamide + L-Glutamine + H2O <=> ADP + Orthophosphate + 2-(Formamido)-N1-(5'-phosphoribosyl)acetamidine + L-Glutamate (R04463, EC 6.3.5.3). Catalysed by phosphoribosylformylglycinamidine synthase: purL (LMORI2_12620).
2-(Formamido)-N1-(5'-phosphoribosyl)acetamidine <=> Aminoimidazole ribotide. ATP + 2-(Formamido)-N1-(5'-phosphoribosyl)acetamidine <=> ADP + Orthophosphate + Aminoimidazole ribotide (R04208, EC 6.3.3.1). Catalysed by phosphoribosylformylglycinamidine cyclo-ligase: purM (LMORI2_07140).
Aminoimidazole ribotide <=> 5-Carboxyamino-1-(5-phospho-D-ribosyl)imidazole. ATP + Aminoimidazole ribotide + HCO3- <=> ADP + Orthophosphate + 5-Carboxyamino-1-(5-phospho-D-ribosyl)imidazole (R07404, EC 6.3.4.18). Catalysed by 5-(carboxyamino)imidazole ribonucleotide synthase: purK (LMORI2_23800).
1-(5-Phospho-D-ribosyl)-5-amino-4-imidazolecarboxylate <=> 1-(5'-Phosphoribosyl)-5-amino-4-(N-succinocarboxamide)-imidazole. ATP + 1-(5-Phospho-D-ribosyl)-5-amino-4-imidazolecarboxylate + L-Aspartate <=> ADP + Orthophosphate + 1-(5'-Phosphoribosyl)-5-amino-4-(N-succinocarboxamide)-imidazole (R04591, EC 6.3.2.6). Catalysed by phosphoribosylaminoimidazole-succinocarboxamide synthase: purC (LMORI2_23830).
1-(5'-Phosphoribosyl)-5-amino-4-(N-succinocarboxamide)-imidazole <=> 1-(5'-Phosphoribosyl)-5-amino-4-imidazolecarboxamide. 1-(5'-Phosphoribosyl)-5-amino-4-(N-succinocarboxamide)-imidazole <=> Fumarate + 1-(5'-Phosphoribosyl)-5-amino-4-imidazolecarboxamide (R04559, EC 4.3.2.2). Catalysed by adenylosuccinate lyase: purB (LMORI2_24160).
1-(5'-Phosphoribosyl)-5-amino-4-imidazolecarboxamide <=> 1-(5'-Phosphoribosyl)-5-formamido-4-imidazolecarboxamide. 10-Formyltetrahydrofolate + 1-(5'-Phosphoribosyl)-5-amino-4-imidazolecarboxamide <=> Tetrahydrofolate + 1-(5'-Phosphoribosyl)-5-formamido-4-imidazolecarboxamide (R04560, EC 2.1.2.3). Catalysed by phosphoribosylaminoimidazolecarboxamide formyltransferase / IMP cyclohydrolase: purH.
2-Octaprenyl-3-methyl-5-hydroxy-6-methoxy-1,4-benzoquinone <=> Ubiquinone-8. 2-Octaprenyl-3-methyl-5-hydroxy-6-methoxy-1,4-benzoquinone + S-Adenosyl-L-methionine <=> Ubiquinone-8 + S-Adenosyl-L-homocysteine (R05614, EC 2.1.1.64). Catalysed by 2-polyprenyl-6-hydroxyphenyl methylase / 3-demethylubiquinone-9 3-methyltransferase: ubiG.
UDP-glucose <=> D-Glucose 1-phosphate. UTP + D-Glucose 1-phosphate <=> Diphosphate + UDP-glucose (R00289, EC 2.7.7.9). Catalysed by UTP--glucose-1-phosphate uridylyltransferase: galU-1 (LMORI2_19690).
D-Fructose <=> D-Fructose 6-phosphate. ATP + D-Fructose <=> ADP + D-Fructose 6-phosphate (R00760, EC 2.7.1.4). Catalysed by fructokinase: cscK (LMORI2_13160).
Sucrose <=> D-Fructose. Sucrose + H2O <=> D-Fructose + D-Glucose (R00801, EC 3.2.1.20). Catalysed by alpha-glucosidase: LMORI2_16290.

## Other genes on the map
plsX (LMORI2_19400): phosphate acyltransferase [K03621; EC 2.3.1.274]

## Modules complete in this genome
Valine/isoleucine biosynthesis, pyruvate => valine / 2-oxobutanoate => isoleucine (M00019)
Cysteine biosynthesis, serine => cysteine (M00021)
Shikimate pathway, phosphoenolpyruvate + erythrose-4P => chorismate (M00022)
Tryptophan biosynthesis, chorismate => tryptophan (M00023)
Phenylalanine biosynthesis, chorismate => phenylpyruvate => phenylalanine (M00024)
Riboflavin biosynthesis, plants and bacteria, GTP => riboflavin/FMN/FAD (M00125)
Histidine biosynthesis, PRPP => histidine (M00026)
Glyoxylate cycle (M00012)
Heme biosynthesis, plants and bacteria, glutamate => heme (M00121)
Leucine biosynthesis, 2-oxoisovalerate => 2-oxoisocaproate (M00432)
dTDP-L-Rha biosynthesis, Glc-1P => dTDP-L-Rha (M00793)
